AGORA2 Escherichia coli p0305293 5: Propanoate metabolism
Organism: Escherichia coli p0305293 5
11 reactions and 13 genes.

- Acetoacetate + ATP + CoA => Acetoacetyl-CoA + AMP + Diphosphate in the cytosol. Acetoacetyl Coenzyme A:Acetate Coa-Transferase (EC 6.2.1.16), encoded by unknown gene and ECP03052935_RS12545. Rhea 16120; KEGG R01357; MetaNetX MNXR95136.
- Succinyl-CoA <=> (R)-methylmalonyl-CoA(5-) in the cytosol. Methylmalonyl-CoA mutase (EC 5.4.99.2), encoded by ECP03052935_RS18205. MetaNetX MNXR3604.
- 2-Oxobutanoate + CoA => Formate + Propanoyl-CoA in the cytosol. 2-Oxobutanoate formate lyase (EC 2.3.1.54), encoded by (ECP03052935_RS06825 or ECP03052935_RS19765 or ECP03052935_RS23840) or ECP03052935_RS19765. MetaNetX MNXR3938.
- H2O + Oxaloacetate + Propanoyl-CoA => 2-methylcitrate(3-) + CoA + H+ in the cytosol. 2-Methylcitrate Synthase (EC 2.3.3.5), encoded by ECP03052935_RS04000. Rhea 23783; KEGG R00931; MetaNetX MNXR101417.
- 2-methylcitrate(3-) => (Z)-but-2-ene-1,2,3-tricarboxylate + H2O in the cytosol. 2-methylcitrate dehydratase (EC 4.2.1.79), encoded by ECP03052935_RS04005. MetaNetX MNXR33677.
- (Z)-but-2-ene-1,2,3-tricarboxylate + H2O => (2S,3R)-3-hydroxybutane-1,2,3-tricarboxylate in the cytosol. 2-methylisocitrate dehydratase (EC 4.2.1.99), no gene assigned.
- (2S,3R)-3-hydroxybutane-1,2,3-tricarboxylate <=> Pyruvate + Succinate in the cytosol. methylisocitrate lyase (EC 4.1.3.30), encoded by ECP03052935_RS03995. MetaNetX MNXR3442.
- phosphate + Propanoyl-CoA => CoA + Propanoyl phosphate in the cytosol. Phosphate acetyltransferase (EC 2.3.1.8), encoded by ECP03052935_RS15095. MetaNetX MNXR4501.
- ADP + Propanoyl phosphate <=> ATP + Propionate in the cytosol. Propionate kinase (EC 2.7.2.1), encoded by (ECP03052935_RS19770 or ECP03052935_RS15090) or ECP03052935_RS19770. MetaNetX MNXR4375.
- ATP + CoA + Propionate => ADP + phosphate + Propanoyl-CoA in the cytosol. Acetate Coenzyme A Ligase (ADP-Forming) (EC 6.2.1.13), encoded by ECP03052935_RS04010 and ECP03052935_RS24385. MetaNetX MNXR95221.
- ATP + CoA + Propionate => AMP + Propanoyl-CoA + Diphosphate in the cytosol. Acetyl Coenzyme A Synthase (Propionate) (EC 6.2.1.17), encoded by ECP03052935_RS04010. MetaNetX MNXR95222.